Path2Models BMID000000140905: Glycine, serine and threonine metabolism
Organism: Homo sapiens
39 reactions and 67 genes.
The model assigns no subsystems; reactions are grouped by the KEGG pathway of their KEGG reaction, so a group may be only a fragment of its pathway. Arrows are two-way because the pipeline did not curate directions.

- H(+) + S-adenosyl-L-homocysteine + creatine zwitterion <-> S-adenosyl-L-methionine + guanidinoacetic acid zwitterion in the intracellular. S-Adenosyl-L-methionine:guanidinoacetate N-methyltransferase (EC 2.1.1.2), encoded by GAMT or MetaCyc_HS05327_MONOMER. KEGG R01883.
- H(+) + S-adenosyl-L-homocysteine + sarcosine <-> S-adenosyl-L-methionine + glycine in the intracellular. S-Adenosyl-L-methionine:glycine N-methyltransferase (EC 2.1.1.156, 2.1.1.162, 2.1.1.20), encoded by GNMT or MetaCyc_HS04819_MONOMER. KEGG R00367.
- L-serine + glyoxylate <-> glycine + 3-hydroxypyruvate in the intracellular. L-Serine:glyoxylate aminotransferase (EC 2.6.1.45), encoded by AGXT. KEGG R00588.
- L-ornithinium(1+) + guanidinoacetic acid zwitterion <-> glycine + L-argininium(1+) in the intracellular. L-Arginine:glycine amidinotransferase (EC 2.1.4.1), encoded by GATM or MetaCyc_HS10376_MONOMER. KEGG R00565.
- H2O + sarcosine + dioxygen <-> hydrogen peroxide + glycine + formaldehyde in the intracellular. sarcosine:oxygen oxidoreductase (demethylating) (EC 1.5.3.1), encoded by PIPOX or SARDH or MetaCyc_HS11411_MONOMER. KEGG R00610.
- H2O + Electron-transferring flavoprotein + N,N-dimethylglycine zwitterion <-> a reduced electron-transfer flavoprotein + sarcosine + formaldehyde in the intracellular. N,N-dimethylglycine:electron-transfer flavoprotein oxidoreductase (demethylating) (EC 1.5.8.4), encoded by DMGDH. KEGG R01565.
- H2O + Electron-transferring flavoprotein + sarcosine <-> a reduced electron-transfer flavoprotein + glycine + formaldehyde in the intracellular. sarcosine:electron-transfer flavoprotein oxidoreductase (demethylating) (EC 1.5.8.3), encoded by SARDH or PIPOX. KEGG R00611.
- (6R)-5,10-methylenetetrahydrofolate + H2O + glycine <-> L-serine + (6S)-5,6,7,8-tetrahydrofolate in the intracellular. 5,10-Methylenetetrahydrofolate:glycine hydroxymethyltransferase (EC 2.1.2.1), encoded by SHMT1 or SHMT2 or AMT or MetaCyc_HS11114_MONOMER or MetaCyc_HS01069_MONOMER or MetaCyc_HS00049_MONOMER. KEGG R00945.
- L-serine <-> D-serine zwitterion in the intracellular. serine racemase (EC 5.1.1.10, 5.1.1.18), encoded by SRR or MetaCyc_ENSG00000167721_MONOMER or MetaCyc_HS09614_MONOMER. KEGG R00589.
- pyruvate + L-serine <-> L-alanine zwitterion + 3-hydroxypyruvate in the intracellular. L-Serine:pyruvate aminotransferase (EC 2.6.1.51), encoded by AGXT or MetaCyc_HS10525_MONOMER. KEGG R00585.
- H(+) + NADH(2-) + 3-hydroxypyruvate <-> D-glycerate + NAD(+) in the intracellular. D-Glycerate:NAD+ 2-oxidoreductase (EC 1.1.1.26, 1.1.1.29, 1.1.1.79, 1.1.1.81), encoded by GRHPR. KEGG R01388.
- H(+) + 3-phospho-D-glycerate + ADP <-> D-glycerate + ATP in the intracellular. ATP:(R)-glycerate 3-phosphotransferase (EC 2.7.1.31), encoded by GLYCTK or MetaCyc_HS15649_MONOMER. KEGG R01514.
- H(+) + 3-hydroxypyruvate + NADPH <-> D-glycerate + NADP(+) in the intracellular. D-Glycerate:NADP+ 2-oxidoreductase (EC 1.1.1.79, 1.1.1.81, 1.1.1.92), encoded by GRHPR or MetaCyc_HS06275_MONOMER. KEGG R01392.
- H(+) + 2-phospho-D-glycerate + ADP <-> D-glycerate + ATP in the intracellular. ATP:(R)-glycerate 2-phosphotransferase (EC 2.7.1.165, 2.7.1.31), encoded by MetaCyc_HS15649_MONOMER. KEGG R08572.
- H2O + betaine aldehyde + NADP(+) <-> 2 H(+) + betaine + NADPH in the intracellular. p-Cumic alcohol:NADP+ oxidoreductase (EC 1.2.1.8), encoded by ALDH7A1. KEGG R02566.
- H2O + betaine aldehyde + NAD(+) <-> 2 H(+) + NADH(2-) + betaine in the intracellular. p-cumic alcohol:NAD+ oxidoreductase (EC 1.2.1.3, 1.2.1.8), encoded by ALDH7A1. KEGG R02565.
- homocysteine zwitterion + betaine <-> N,N-dimethylglycine zwitterion + L-methionine zwitterion in the intracellular. Trimethylaminoacetate:L-homosysteine S-methyltransferase (EC 2.1.1.5), encoded by BHMT or MTR or MetaCyc_HS05696_MONOMER or MetaCyc_HS07273_MONOMER. KEGG R02821.
- H(+) + NADH(2-) + 3-phospho-hydroxypyruvate <-> 3-phospho-D-glycerate + NAD(+) in the intracellular. 3-Phospho-D-glycerate:NAD+ 2-oxidoreductase (EC 1.1.1.95), encoded by PHGDH or MetaCyc_HS11958_MONOMER or MetaCyc_HS01776_MONOMER. KEGG R01513.
- 3-phospho-D-glycerate <-> 2-phospho-D-glycerate in the intracellular. 2-Phospho-D-glycerate 2,3-phosphomutase (EC 5.4.2.1, 5.4.2.4), encoded by PGAM4 or PGAM1 or PGAM2 or BPGM or MetaCyc_HS10491_MONOMER or MetaCyc_HS09121_MONOMER or MetaCyc_HS10286_MONOMER. KEGG R01518.
- H(+) + NADH(2-) + lipoylprotein <-> dihydrolipoylprotein + NAD(+) in the intracellular. dihydrolipoylprotein:NAD+ oxidoreductase (EC 1.8.1.4), encoded by DLD. KEGG R03815.
- NH4(+) + dihydrolipoylprotein + (6R)-5,10-methylenetetrahydrofolate <-> (6S)-5,6,7,8-tetrahydrofolate + S(8)-aminomethyldihydrolipoylprotein in the intracellular. S-aminomethyldihydrolipoylprotein:(6S)-tetrahydrofolate aminomethyltransferase (ammonia-forming) (EC 2.1.2.10), encoded by AMT or SHMT1 or SHMT2. KEGG R04125.
- CO(2) + S(8)-aminomethyldihydrolipoylprotein <-> glycine + lipoylprotein in the intracellular. glycine:lipoylprotein oxidoreductase (decarboxylating and acceptor-aminomethylating) (EC 1.4.4.2), encoded by GLDC. KEGG R03425.
- H2O + glycine + dioxygen <-> NH4(+) + hydrogen peroxide + glyoxylate in the intracellular. glycine:oxygen oxidoreductase (deaminating) (EC 1.4.3.19, 1.4.3.3), encoded by DAO or AGXT or AGXT2. KEGG R00366.
- 2-oxoglutarate + glycine <-> glyoxylate + L-glutamate in the intracellular. Glycine:2-oxoglutarate aminotransferase (EC 2.6.1.4, 2.6.1.44), encoded by AGXT or AGXT2 or DAO. KEGG R00372.
- 2-oxoglutarate + O-phospho-L-serine <-> 3-phospho-hydroxypyruvate + L-glutamate in the intracellular. 3-Phosphoserine:2-oxoglutarate aminotransferase (EC 2.6.1.52), encoded by PSAT1 or MetaCyc_HS05946_MONOMER. KEGG R04173.
- H2O + 2 ferricytochrome c + glycine <-> 2 H(+) + NH4(+) + 2 ferrocytochrome c + glyoxylate in the intracellular. Glycine:ferricytochrome-c oxidoreductase (deaminating) (EC 1.4.2.1), encoded by DAO or AGXT or AGXT2. KEGG R00364.
- H2O + L-cystathionine dizwitterion <-> NH4(+) + 2-oxobutanoate + L-cysteine zwitterion in the intracellular. L-cystathionine cysteine-lyase (deaminating; 2-oxobutanoate-forming) (EC 4.4.1.1), encoded by CTH or MetaCyc_HS04050_MONOMER. KEGG R01001.
- NH4(+) + 2-oxobutanoate <-> L-threonine zwitterion in the intracellular. L-threonine ammonia-lyase (2-oxobutanoate-forming) (EC 4.3.1.19), encoded by MetaCyc_HS05952_MONOMER. KEGG R00996.
- 2 H(+) + NADH(2-) + L-2-amino-3-oxobutanoate <-> L-threonine zwitterion + NAD(+) in the intracellular. L-threonine:NAD+ oxidoreductase (EC 1.1.1.103), no gene assigned. KEGG R01465.
- H(+) + NADH(2-) + betaine aldehyde <-> NAD(+) + choline in the intracellular. R08557 (EC 1.1.1.-, 1.1.1.1, 1.1.99.1), encoded by CHDH or MetaCyc_HS00375_MONOMER. KEGG R08557.
- choline + an oxidized electron acceptor <-> AH2 + betaine aldehyde in the intracellular. choline:acceptor 1-oxidoreductase (EC 1.1.99.1), encoded by CHDH or MetaCyc_HS00375_MONOMER. KEGG R01025.
- H(+) + betaine aldehyde + NADPH <-> NADP(+) + choline in the intracellular. R08558 (EC 1.1.1.-, 1.1.1.1), encoded by CHDH. KEGG R08558.
- H2O + L-cysteine zwitterion <-> H(+) + L-serine + hydrogen sulfide in the intracellular. L-serine hydro-lyase (adding hydrogen sulfide, L-cysteine-forming) (EC 4.2.1.22, 4.4.1.1), encoded by CBS. KEGG R00891.
- H2O + L-cystathionine dizwitterion <-> homocysteine zwitterion + L-serine in the intracellular. L-serine hydro-lyase (adding homocysteine; L-cystathionine-forming) (EC 4.2.1.22), encoded by CBS or MetaCyc_HS08461_MONOMER. KEGG R01290.
- H2O + O-phospho-L-serine <-> L-serine + phosphate in the intracellular. O-phospho-L-serine phosphohydrolase (EC 3.1.3.2, 3.1.3.26, 3.1.3.3, 3.1.3.8), encoded by PSPH or MetaCyc_HS00060_MONOMER or MetaCyc_HS07370_MONOMER. KEGG R00582.
- NH4(+) + pyruvate <-> L-serine in the intracellular. L-serine ammonia-lyase (EC 4.2.1.13, 4.3.1.15, 4.3.1.17, 4.3.1.19), encoded by SDS or MetaCyc_HS05952_MONOMER or MetaCyc_HS06616_MONOMER. KEGG R00220.
- NH4(+) + hydrogen peroxide + methylglyoxal <-> ammonioacetone + H2O + dioxygen in the intracellular. aminoacetone:oxygen oxidoreductase(deaminating) (EC 1.4.3.21, 1.4.3.4), encoded by MAOA or MAOB or AOC2 or AOC3 or MetaCyc_HS05537_MONOMER. KEGG R02529.
- H(+) + CoA + L-2-amino-3-oxobutanoate <-> acetyl-CoA(4-) + glycine in the intracellular. Acetyl-CoA:glycine C-acetyltransferase (EC 2.3.1.29, 2.3.1.37), encoded by GCAT or MetaCyc_HS01980_MONOMER. KEGG R00371.
- H(+) + glycine + succinyl-CoA(5-) <-> CoA + CO(2) + 5-aminolevulinate in the intracellular. succinyl-CoA:glycine C-succinyltransferase (decarboxylating) (EC 2.3.1.37), encoded by ALAS1 or ALAS2. KEGG R00830.